One subsystem of Path2Models BMID000000141945, a genome-scale metabolic model of Waddlia chondrophila (strain ATCC VR-1470 / WSU 86-1044): 23 reactions and 36 genes.
The model assigns no subsystems; reactions are grouped by the KEGG pathway of their KEGG reaction, so a group may be only a fragment of its pathway. Arrows are two-way because the pipeline did not curate directions.

- H2O + L-cystathionine dizwitterion ⇌ homocysteine zwitterion + L-serine in the intracellular. L-serine hydro-lyase (adding homocysteine; L-cystathionine-forming) (EC 4.2.1.22), encoded by wcw_1144 or MetaCyc_GHGA_1144_MONOMER.
- homocysteine zwitterion + betaine ⇌ N,N-dimethylglycine zwitterion + L-methionine zwitterion in the intracellular. Trimethylaminoacetate:L-homosysteine S-methyltransferase (EC 2.1.1.5), encoded by wcw_1737 or wcw_1738.
- H2O + O-phospho-L-serine ⇌ L-serine + phosphate in the intracellular. O-phospho-L-serine phosphohydrolase (EC 3.1.3.2, 3.1.3.26, 3.1.3.3, 3.1.3.8), encoded by wcw_0056 or MetaCyc_GHGA_56_MONOMER.
- (6R)-5,10-methylenetetrahydrofolate + H2O + glycine ⇌ L-serine + (6S)-5,6,7,8-tetrahydrofolate in the intracellular. 5,10-Methylenetetrahydrofolate:glycine hydroxymethyltransferase (EC 2.1.2.1), encoded by wcw_1457 or wcw_0263 or MetaCyc_GHGA_1457_MONOMER.
- NH4(+) + pyruvate ⇌ L-serine in the intracellular. L-serine ammonia-lyase (EC 4.2.1.13, 4.3.1.15, 4.3.1.17, 4.3.1.19), encoded by wcw_1079 or wcw_1466 or MetaCyc_GHGA_1079_MONOMER.
- H(+) + CMP + 3-sn-phosphatidyl-L-serine ⇌ a CDP-diacylglycerol + L-serine in the intracellular. CDP-diacylglycerol:L-serine 3-phosphatidyltransferase (EC 2.7.8.8), encoded by wcw_0492 or MetaCyc_GHGA_492_MONOMER.
- H2O + L-cysteine zwitterion ⇌ H(+) + L-serine + hydrogen sulfide in the intracellular. L-serine hydro-lyase (adding hydrogen sulfide, L-cysteine-forming) (EC 4.2.1.22, 4.4.1.1), encoded by wcw_1144.
- L-serine + glyoxylate ⇌ glycine + 3-hydroxypyruvate in the intracellular. L-Serine:glyoxylate aminotransferase (EC 2.6.1.45), encoded by wcw_1457.
- H(+) + CoA + L-2-amino-3-oxobutanoate ⇌ acetyl-CoA(4-) + glycine in the intracellular. Acetyl-CoA:glycine C-acetyltransferase (EC 2.3.1.29, 2.3.1.37), encoded by wcw_1147 or MetaCyc_GHGA_1147_MONOMER.
- CO(2) + S(8)-aminomethyldihydrolipoylprotein ⇌ glycine + lipoylprotein in the intracellular. glycine:lipoylprotein oxidoreductase (decarboxylating and acceptor-aminomethylating) (EC 1.4.4.2), encoded by wcw_0265 or wcw_0266.
- H(+) + NADH(2-) + lipoylprotein ⇌ dihydrolipoylprotein + NAD(+) in the intracellular. dihydrolipoylprotein:NAD+ oxidoreductase (EC 1.8.1.4), encoded by wcw_0100 or wcw_0999.
- NH4(+) + dihydrolipoylprotein + (6R)-5,10-methylenetetrahydrofolate ⇌ (6S)-5,6,7,8-tetrahydrofolate + S(8)-aminomethyldihydrolipoylprotein in the intracellular. S-aminomethyldihydrolipoylprotein:(6S)-tetrahydrofolate aminomethyltransferase (ammonia-forming) (EC 2.1.2.10), encoded by wcw_0263 or wcw_1457.
- H(+) + NADH(2-) + 3-phospho-hydroxypyruvate ⇌ 3-phospho-D-glycerate + NAD(+) in the intracellular. 3-Phospho-D-glycerate:NAD+ 2-oxidoreductase (EC 1.1.1.95), encoded by wcw_0057 or MetaCyc_GHGA_57_MONOMER.
- 3-phospho-D-glycerate ⇌ 2-phospho-D-glycerate in the intracellular. 2-Phospho-D-glycerate 2,3-phosphomutase (EC 5.4.2.1, 5.4.2.4), encoded by wcw_0297 or MetaCyc_GHGA_297_MONOMER.
- H(+) + 3-phospho-D-glycerate + ADP ⇌ D-glycerate + ATP in the intracellular. ATP:(R)-glycerate 3-phosphotransferase (EC 2.7.1.31), encoded by wcw_0535 or MetaCyc_GHGA_535_MONOMER.
- 2 H(+) + NADH(2-) + L-2-amino-3-oxobutanoate ⇌ L-threonine zwitterion + NAD(+) in the intracellular. L-threonine:NAD+ oxidoreductase (EC 1.1.1.103), encoded by wcw_1148 or MetaCyc_GHGA_1148_MONOMER.
- NH4(+) + 2-oxobutanoate ⇌ L-threonine zwitterion in the intracellular. L-threonine ammonia-lyase (2-oxobutanoate-forming) (EC 4.3.1.19), encoded by wcw_1466 or MetaCyc_GHGA_1466_MONOMER.
- ATP + L-aspartate(1-) ⇌ 4-phosphonato-L-aspartic acid(2-) + ADP in the intracellular. ATP:L-aspartate 4-phosphotransferase (EC 2.7.2.4), encoded by wcw_0862 or MetaCyc_GHGA_862_MONOMER.
- H(+) + 4-phosphonato-L-aspartic acid(2-) + NADPH ⇌ L-aspartate 4-semialdehyde + NADP(+) + phosphate in the intracellular. L-Aspartate-4-semialdehyde:NADP+ oxidoreductase (phosphorylating) (EC 1.2.1.11), encoded by wcw_0973 or MetaCyc_GHGA_973_MONOMER.
- H(+) + L-aspartate 4-semialdehyde + NADPH ⇌ L-homoserine zwitterion + NADP(+) in the intracellular. L-homoserine:NADP+ oxidoreductase (EC 1.1.1.3), no gene assigned.
- 2-oxoglutarate + O-phospho-L-serine ⇌ 3-phospho-hydroxypyruvate + L-glutamate in the intracellular. 3-Phosphoserine:2-oxoglutarate aminotransferase (EC 2.6.1.52), encoded by wcw_1465 or MetaCyc_GHGA_1465_MONOMER.
- H2O + L-cystathionine dizwitterion ⇌ NH4(+) + 2-oxobutanoate + L-cysteine zwitterion in the intracellular. L-cystathionine cysteine-lyase (deaminating; 2-oxobutanoate-forming) (EC 4.4.1.1), encoded by MetaCyc_GHGA_1145_MONOMER.
- NH4(+) + hydrogen peroxide + methylglyoxal ⇌ ammonioacetone + H2O + dioxygen in the intracellular. aminoacetone:oxygen oxidoreductase(deaminating) (EC 1.4.3.21, 1.4.3.4), no gene assigned.

Genes: wcw_0297, MetaCyc_GHGA_297_MONOMER, wcw_0535, MetaCyc_GHGA_535_MONOMER, wcw_0057, MetaCyc_GHGA_57_MONOMER, wcw_1144, MetaCyc_GHGA_1144_MONOMER, wcw_0862, MetaCyc_GHGA_862_MONOMER, wcw_1465, MetaCyc_GHGA_1465_MONOMER, wcw_0056, MetaCyc_GHGA_56_MONOMER, wcw_1457, wcw_0263, MetaCyc_GHGA_1457_MONOMER, wcw_1466, MetaCyc_GHGA_1466_MONOMER, wcw_1148, MetaCyc_GHGA_1148_MONOMER, wcw_1147, MetaCyc_GHGA_1147_MONOMER, wcw_0973, MetaCyc_GHGA_973_MONOMER, wcw_1079, MetaCyc_GHGA_1079_MONOMER, wcw_0265, wcw_0266, wcw_0100, wcw_0999, wcw_0492, MetaCyc_GHGA_492_MONOMER, wcw_1737, wcw_1738, MetaCyc_GHGA_1145_MONOMER

Subsystem: Glycine, serine and threonine metabolism